Pathway: Pantothenate and CoA biosynthesis - Magnetospirillum sp. ME-1
KEGG pathway magn00770
Organism: Magnetospirillum sp. ME-1 (Prokaryotes > Bacteria > Alphaproteobacteria > Magnetospirillum)
The steps and any description are KEGG's general ones. This genome's genes are matched to them by orthology.
Class: Metabolism > Metabolism of cofactors and vitamins

Pantothenate biosynthesis, valine/L-aspartate => pantothenate (module M00119, complete in this genome):
1. L-Valine <=> 3-Methyl-2-oxobutanoic acid. L-Valine + 2-Oxoglutarate <=> 3-Methyl-2-oxobutanoic acid + L-Glutamate (R01214, EC 2.6.1.42). Catalysed by branched-chain amino acid aminotransferase: WV31_03050.
2. 3-Methyl-2-oxobutanoic acid => 2-Dehydropantoate. 5,10-Methylenetetrahydrofolate + 3-Methyl-2-oxobutanoic acid + H2O <=> Tetrahydrofolate + 2-Dehydropantoate (R01226, EC 2.1.2.11). Catalysed by 3-methyl-2-oxobutanoate hydroxymethyltransferase: WV31_11810.
3. 2-Dehydropantoate <=> (R)-Pantoate. (R)-Pantoate + NADP+ <=> 2-Dehydropantoate + NADPH + H+ (R02472, EC 1.1.1.169). Catalysed by 2-dehydropantoate 2-reductase: WV31_20040.
4. New starting compound: L-Aspartate => beta-Alanine. L-Aspartate <=> beta-Alanine + CO2 (R00489, EC 4.1.1.11). Catalysed by aspartate 1-decarboxylase: WV31_14580.
5. (R)-Pantoate + beta-Alanine => Pantothenate. ATP + (R)-Pantoate + beta-Alanine <=> AMP + Diphosphate + Pantothenate (R02473, EC 6.3.2.1). Catalysed by pantoate--beta-alanine ligase: WV31_11805.

Coenzyme A biosynthesis, pantothenate => CoA (module M00120, complete in this genome):
1. Pantothenate => D-4'-Phosphopantothenate. ATP + Pantothenate <=> ADP + D-4'-Phosphopantothenate (R03018, EC 2.7.1.33). Catalysed by type III pantothenate kinase: WV31_08990.
2. D-4'-Phosphopantothenate => (R)-4'-Phosphopantothenoyl-L-cysteine. CTP + D-4'-Phosphopantothenate + L-Cysteine <=> CMP + Diphosphate + (R)-4'-Phosphopantothenoyl-L-cysteine (R04231, EC 6.3.2.5). Catalysed by phosphopantothenoylcysteine decarboxylase / phosphopantothenate---cysteine ligase: WV31_13950.
3. (R)-4'-Phosphopantothenoyl-L-cysteine => Pantetheine 4'-phosphate. (R)-4'-Phosphopantothenoyl-L-cysteine <=> Pantetheine 4'-phosphate + CO2 (R03269, EC 4.1.1.36). Catalysed by phosphopantothenoylcysteine decarboxylase / phosphopantothenate---cysteine ligase: WV31_13950.
4. Pantetheine 4'-phosphate <=> Dephospho-CoA. ATP + Pantetheine 4'-phosphate <=> Diphosphate + Dephospho-CoA (R03035, EC 2.7.7.3). Catalysed by pantetheine-phosphate adenylyltransferase: WV31_07035.
5. Dephospho-CoA => CoA. ATP + Dephospho-CoA <=> ADP + CoA (R00130, EC 2.7.1.24). Catalysed by dephospho-CoA kinase: WV31_12485.

Further reactions:
3-Aminopropanal => beta-Alanine. 3-Aminopropanal + NAD+ + H2O <=> beta-Alanine + NADH + H+ (R00904, EC 1.2.1.3). Catalysed by aldehyde dehydrogenase (NAD+): WV31_06295.
Pantetheine 4'-phosphate <=> Dephospho-CoA. Dephospho-CoA + H2O <=> Pantetheine 4'-phosphate + AMP (R03036, EC 3.6.1.9). Catalysed by nucleoside triphosphate diphosphatase: WV31_07500.
CoA + Apo-[acyl-carrier protein] => Acyl-carrier protein + Adenosine 3',5'-bisphosphate. CoA + Apo-[acyl-carrier protein] <=> Adenosine 3',5'-bisphosphate + Acyl-carrier protein (R01625, EC 2.7.8.7, 2.7.8.-). Catalysed by holo-[acyl-carrier protein] synthase: WV31_08005; 4'-phosphopantetheinyl transferase: WV31_17655.
Pyruvate => (S)-2-Acetolactate. (S)-2-Acetolactate + CO2 <=> 2 Pyruvate (R00226, EC 2.2.1.6). Catalysed by acetolactate synthase I/II/III large subunit: WV31_00935, WV31_06710; acetolactate synthase I/III small subunit: WV31_00940.
(S)-2-Acetolactate => (R)-2,3-Dihydroxy-3-methylbutanoate. (R)-2,3-Dihydroxy-3-methylbutanoate + NADP+ <=> (S)-2-Acetolactate + NADPH + H+ (R04439, EC 1.1.1.86). Catalysed by ketol-acid reductoisomerase: WV31_00945.
(R)-2,3-Dihydroxy-3-methylbutanoate => 3-Methyl-2-oxobutanoic acid. (R)-2,3-Dihydroxy-3-methylbutanoate <=> 3-Methyl-2-oxobutanoic acid + H2O (R04441, EC 4.2.1.9). Catalysed by dihydroxy-acid dehydratase: WV31_06780.
Pantetheine => Pantetheine 4'-phosphate. ATP + Pantetheine <=> ADP + Pantetheine 4'-phosphate (R02971, EC 2.7.1.33). Catalysed by type III pantothenate kinase: WV31_08990.
N-((R)-Pantothenoyl)-L-cysteine => (R)-4'-Phosphopantothenoyl-L-cysteine. ATP + N-((R)-Pantothenoyl)-L-cysteine <=> ADP + (R)-4'-Phosphopantothenoyl-L-cysteine (R04391, EC 2.7.1.33). Catalysed by type III pantothenate kinase: WV31_08990.

Modules complete in this genome:
Valine/isoleucine biosynthesis, pyruvate => valine / 2-oxobutanoate => isoleucine (M00019)
Pantothenate biosynthesis, valine/L-aspartate => pantothenate (M00119)
Coenzyme A biosynthesis, pantothenate => CoA (M00120)
